One subsystem of iEcun (maureencarey/paradigm), a genome-scale metabolic model of an organism or community that the file does not name: 3 reactions.
The model file names no subsystems; reactions are grouped by the subsystem or pathway that their identifiers have in BiGG, VMH, KEGG or MetaCyc, so a group may be only a fragment of its pathway.

1. Palmitoyl-CoA:retinol O-acyltransferase (cis-retinol), EC 2.3.1.76
   Palmitoyl-CoA (n-C16:0CoA) + 11-cis-Retinol → CoA + 11-cis-Retinyl palmitate  (cytoplasm)

2. Acetyl-CoA:retinol O-acyltransferase
   Acetyl-CoA + All-trans-Retinol → CoA + All-trans-Retinyl acetate  (cytoplasm)

3. Palmitoyl-CoA:retinol O-acyltransferase (trans-retinol), EC 2.3.1.76
   Palmitoyl-CoA (n-C16:0CoA) + All-trans-Retinol → CoA + All-trans-Retinyl palmitate  (cytoplasm)

Subsystem: Retinol metabolism